Cardiolipin Biosynthesis CL(10:0/15:1(9Z)/22:1(11Z)/25:1(11Z)) (SMP0004352, PW005150)

Organism: Saccharomyces cerevisiae
Category: Metabolite Pathway / Metabolic

Description
The biosynthesis of cardiolipin (CL) begins in the endoplasmic reticulum. Glycerone phosphate interacts with an NADPH resulting in the release of NADP and glycerol 3-phosphate. Glycerol 3-phosphate reacts with glycerol-3-phosphate O-acyltransferase resulting in the release of 1-acyl-sn-glycerol 3-phosphate (lysophosphatidic acid or LysoPA). The resulting compound reacts with an acyl-CoA via lysophosphatidate acyltransferase, resulting in the release of a phosphatidic acid (PA or 1,2-diacyl-sn-glycerol 3-phosphate). Phosphatidic acid is transported to the mitochondrial outer membrane. Once in, it gets transported into the mitochondrial inner membrane. The phosphatidic acid reacts with cytidine triphosphate through a phosphatidate cytidyltransferase resulting in the release of a CDP-diacylglycerol (CDP-DG). The resulting compound reacts with a glycerol 3-phosphate through a CDP-diacylglycerol-glycerol-3-phosphate 3-phosphatidyltransferase resulting in the release of cytidine monophosphate and phosphatidylglycerophosphate (PGP). PGP reacts with phosphatidylglycerophosphatase GEP4 resulting in the release of phosphatidylglycerol (PG). PG reacts with a CDP-DG through a cardiolipin synthase resulting in the release of CL and cytidine monophosphate. Cardiolipin remodelling begins with the removal of an acyl chain to form 1-monolysocardiolipin (1-MLCL) via the lipase Cld1p. This is followed by the enzyme Taz1p transferring an acyl chain from a phospholipid (e.g. phosphatidylcholine) to reform cardiolipin.

Proteins
Glycerol-3-phosphate O-acyltransferase 2 (GPT2, P36148); Glycerol-3-phosphate O-acyltransferase 1 (SCT1, P32784); acyl-CoA:lyso-phospholipid acyltransferase (ALE1, Q08548); Probable 1-acyl-sn-glycerol-3-phosphate acyltransferase (SLC1, P33333); Lipase 4 (TGL4, P36165); Lysophosphatidic acid:oleoyl-CoA acyltransferase 1 (LOA1, Q06508); Lipase 5 (TGL5, Q12043); CDP-diacylglycerol--glycerol-3-phosphate 3-phosphatidyltransferase (PGS1, P25578); Phosphatidate cytidylyltransferase, mitochondrial (TAM41, P53230); Phosphatidylglycerophosphatase GEP4, mitochondrial (GEP4, P38812); Protein UPS1, mitochondrial (UPS1, Q05776); Mitochondrial distribution and morphology protein 34 (MDM34, P53083); Phosphatidate cytidylyltransferase (CDS1, P38221); Mitochondrial distribution and morphology protein 35 (MDM35, O60200); Maintenance of mitochondrial morphology protein 1 (MMM1, P41800); Mitochondrial distribution and morphology protein 10 (MDM10, P18409); Mitochondrial distribution and morphology protein 12 (MDM12, Q92328); Cardiolipin synthase (CMP-forming) (CRD1, Q07560); lipase Cldp1 (CENPK1137D_3078, N1P9W4); transacylase Taz1p (CENPK1137D_1833, N1NWI7)

Metabolites
(2E)-Hexadecenoyl-CoA; 1-MLCL(0:0/16:0/16:0/16:0); 1-palmitoylglycerol 3-phosphate; 2-MLCL(16:0/16:0/16:0/0:0); CDP-DG(10:0/15:1(9Z)); CDP-DG(16:0/16:0); CL(10:0/15:1(9Z)/22:1(11Z)/25:1(11Z)); Coenzyme A; Cytidine monophosphate; Cytidine triphosphate; Glycerol 3-phosphate; Glycerone phosphate; Hydrogen Ion; NADP; NADPH; PA(10:0/15:1(9Z)); PG(16:0/16:0); PGP(16:0/16:0); Palmityl-CoA; Phosphate; Pyrophosphate; Water

Reactions and transport
1. Hydrogen Ion + Glycerone phosphate + NADPH => NADP + Glycerol 3-phosphate
2. (2E)-Hexadecenoyl-CoA + Glycerol 3-phosphate => Coenzyme A + 1-palmitoylglycerol 3-phosphate; catalysed by Glycerol-3-phosphate O-acyltransferase (GPT2, SCT1)
3. Palmityl-CoA + 1-palmitoylglycerol 3-phosphate => Coenzyme A + PA(10:0/15:1(9Z)); catalysed by oleoyl-CoA: lysophosphatidate acyltransferase (LOA1, ALE1, TGL4, SLC1, TGL5)
4. Transport: PA(10:0/15:1(9Z)) [Endoplasmic Reticulum] => PA(10:0/15:1(9Z)) [Mitochondrial Outer Membrane]; transporter: ERMES COMPLEX (MMM1, MDM12, MDM10, MDM34)
5. Transport: PA(10:0/15:1(9Z)) [Mitochondrial Outer Membrane] => PA(10:0/15:1(9Z)) [Inner Membrane]; transporter: Ups1/Mdm35p heterodimer (UPS1, MDM35)
6. Cytidine triphosphate + PA(10:0/15:1(9Z)) + Hydrogen Ion => Pyrophosphate + CDP-DG(10:0/15:1(9Z)); catalysed by Phosphatidate cytidylyltransferase (CDS1, TAM41); EC 2.7.7.41
7. Glycerol 3-phosphate + CDP-DG(10:0/15:1(9Z)) => Cytidine monophosphate + PGP(16:0/16:0) + Hydrogen Ion; catalysed by CDP-diacylglycerol--glycerol-3-phosphate 3-phosphatidyltransferase (PGS1); EC 2.7.8.5
8. Water + PGP(16:0/16:0) => PG(16:0/16:0) + Phosphate; catalysed by Phosphatidylglycerophosphatase GEP4, mitochondrial (GEP4); EC 3.1.3.27
9. PG(16:0/16:0) + CDP-DG(16:0/16:0) => Cytidine monophosphate + Hydrogen Ion + CL(10:0/15:1(9Z)/22:1(11Z)/25:1(11Z)); catalysed by Cardiolipin synthase (CMP-forming) (CRD1); EC 2.7.8.41
10. CL(10:0/15:1(9Z)/22:1(11Z)/25:1(11Z)) => CL(10:0/15:1(9Z)/22:1(11Z)/25:1(11Z)) (the change is not specified)
11. CL(10:0/15:1(9Z)/22:1(11Z)/25:1(11Z)) => 1-MLCL(0:0/16:0/16:0/16:0); catalysed by lipase Cldp1 (CENPK1137D_3078)
12. 1-MLCL(0:0/16:0/16:0/16:0) => 2-MLCL(16:0/16:0/16:0/0:0)
13. 2-MLCL(16:0/16:0/16:0/0:0) => 2-MLCL(16:0/16:0/16:0/0:0) (the change is not specified)
14. 2-MLCL(16:0/16:0/16:0/0:0) => CL(10:0/15:1(9Z)/22:1(11Z)/25:1(11Z)); catalysed by transacylase Taz1p (CENPK1137D_1833)

References
PMID 8196651, PMID 7961476, PMID 15210723, PMID 7476212, PMID 8789261, PMID 9169874, PMID 11544256, PMID 8196765, PMID 24374639, PMID 7608137, PMID 1332308, PMID 8972579, PMID 8203164